Sphingolipid metabolism in Komagataella pastoris
Subsystem of Pichia pastoris (Fxe/biomodels), a genome-scale metabolic model of Komagataella pastoris. It holds 43 reactions.

1. Sphinganine:NADP+ 3-oxidoreductase
   H+ + NADPH + 3-Dehydrosphinganine -> NADP+ + Sphinganine  (cytoplasm)

2. L-Kynurenine:2-oxoglutarate aminotransferase
   H+ + NADPH + Oxygen + Sphinganine -> H2O + NADP+ + Phytosphingosine  (cytoplasm)

3. acyl-CoA:sphingosine N-acyltransferase
   Acyl-CoA + Sphinganine -> CoA + Dihydroceramide  (cytoplasm)

4. ATP:sphinganine 1-phosphotransferase
   ATP + Sphinganine -> ADP + Sphinganine 1-phosphate  (cytoplasm)

5. Acyl-CoA:sphingosine N-acyltransferase
   Acyl-CoA + Sphingosyl-phosphocholine <-> CoA + Sphingomyelin  (cytoplasm)

6. ceramide:phosphatidylcholine cholinephosphotransferase
   Phosphatidylcholine + N-Acylsphingosine <-> 1,2-Diacyl-sn-glycerol + Sphingomyelin  (cytoplasm)

7. CDP-choline:N-acylsphingosine cholinephosphotransferase
   CDP-choline + N-Acylsphingosine <-> CMP + Sphingomyelin  (cytoplasm)

8. Sphingomyelin cholinephosphohydrolase
   H2O + Sphingomyelin <-> Choline phosphate + N-Acylsphingosine  (cytoplasm)

9. UDP-glucose:N-acylsphingosine D-glucosyltransferase
   UDP-glucose + N-Acylsphingosine -> UDP + Glucosylceramide  (cytoplasm)

10. Sphingomyelin ceramide-phosphohydrolase
   H2O + Sphingomyelin <-> Choline + Ceramide 1-phosphate  (cytoplasm)

11. Palmitoyl-CoA:L-serine C-palmitoyltransferase (decarboxylating)
   L-Serine + Palmitoyl-CoA -> CoA + CO2 + 3-Dehydrosphinganine(C18:1)  (cytoplasm)

12. sphinganine:NADP+ 3-oxidoreductase
   NADPH + 3-Dehydrosphinganine(C18:1) -> NADP(+) + Sphinganine(C18:1)  (cytoplasm)

13. Sphinganine(C18:1), NADPH: oxygen oxidoreductase
   H+ + NADPH + Oxygen + Sphinganine(C18:1) <-> H2O + NADP+ + Phytosphingosine(C18:1)  (cytoplasm)

14. Tetracosanoyl-CoA:Sphinganine(C18:1) N-acyltransferase
   Tetracosanoyl-CoA + Phytosphingosine(C18:1) -> CoA + Phytoceramide(C18:C24)  (cytoplasm)

15. Phytoceramide(C18:C24) amidohydrolase
   H2O + Phytoceramide(C18:C24) <-> Phytosphingosine(C18:1)  (cytoplasm)

16. Hexacosanoyl-CoA:Sphinganine(C18:1) N-acyltransferase
   Hexacosanoyl-CoA + Phytosphingosine(C18:1) -> CoA + Phytoceramide(C18:C26)  (cytoplasm)

17. Phytoceramide(C18:C24) amidohydrolase
   H2O + Phytoceramide(C18:C26) <-> Phytosphingosine(C18:1)  (cytoplasm)

18. ATP:Phytosphingosine(C20:1) 1-phosphotransferase
   ATP + Phytosphingosine(C18:1) -> ADP + Phytosphingosine(C18:1) 1-phosphate  (cytoplasm)

19. Tetracosanoyl-CoA:Sphinganine(C18:1) N-acyltransferase
   Tetracosanoyl-CoA + Sphinganine(C18:1) -> CoA + Dihydroceramide(C18:C24)  (cytoplasm)

20. Hexacosanoyl-CoA:Sphinganine(C18:1) N-acyltransferase
   Hexacosanoyl-CoA + Sphinganine(C18:1) -> CoA + Dihydroceramide(C18:C26)  (cytoplasm)

21. ATP:Sphinganine(C18:1) 1-phosphotransferase
   ATP + Sphinganine(C18:1) -> ADP + Sphinganine(C18:1) 1-phosphate  (cytoplasm)

22. Sphinganine(C18:1) 1-phosphate palmitaldehyde-lyase
   Sphinganine(C18:1) 1-phosphate -> Ethanolamine phosphate + Hexadecenal  (cytoplasm)

23. hexadecanal:NADP+ delta2-oxidoreductase
   H+ + NADPH + Hexadecenal -> NADP+ + Hexadecanal  (cytoplasm)

24. hexadecanal:NAD+ oxidoreductase
   H2O + NAD+ + Hexadecanal <-> NADH + H+ + Hexadecanoic acid  (cytoplasm)

25. ethanolamine-phosphate phosphate-lyase
   H2O + Ethanolamine phosphate -> Orthophosphate + Acetaldehyde + NH3  (cytoplasm)

26. Palmitoyl-CoA:L-serine C-palmitoyltransferase (decarboxylating)
   L-Serine + Octadecanoyl-CoA -> CoA + CO2 + 3-Dehydrosphinganine(C20:1)  (cytoplasm)

27. sphinganine:NADP+ 3-oxidoreductase
   NADPH + 3-Dehydrosphinganine(C20:1) -> NADP(+) + Sphinganine(C20:1)  (cytoplasm)

28. Sphinganine(C20:1), NADPH: oxygen oxidoreductase
   H+ + NADPH + Oxygen + Sphinganine(C20:1) <-> H2O + NADP+ + Phytosphingosine(C20:1)  (cytoplasm)

29. Tetracosanoyl-CoA:Sphinganine(C20:1) N-acyltransferase
   Tetracosanoyl-CoA + Phytosphingosine(C20:1) -> CoA + Phytoceramide(C20:C24)  (cytoplasm)

30. Phytoceramide(C20:C24) amidohydrolase
   H2O + Phytoceramide(C20:C24) <-> Phytosphingosine(C20:1)  (cytoplasm)

31. Hexacosanoyl-CoA:Sphinganine(C20:1) N-acyltransferase
   Hexacosanoyl-CoA + Phytosphingosine(C20:1) -> CoA + Phytoceramide(C20:C26)  (cytoplasm)

32. Phytoceramide(C20:C24) amidohydrolase
   H2O + Phytoceramide(C20:C26) <-> Phytosphingosine(C20:1)  (cytoplasm)

33. ATP:Phytosphingosine(C20:1) 1-phosphotransferase
   ATP + Phytosphingosine(C20:1) -> ADP + Phytosphingosine(C20:1) 1-phosphate  (cytoplasm)

34. Tetracosanoyl-CoA:Sphinganine(C20:1) N-acyltransferase
   Tetracosanoyl-CoA + Sphinganine(C20:1) -> CoA + Dihydroceramide(C20:C24)  (cytoplasm)

35. Hexacosanoyl-CoA:Sphinganine(C20:1) N-acyltransferase
   Hexacosanoyl-CoA + Sphinganine(C20:1) -> CoA + Dihydroceramide(C20:C26)  (cytoplasm)

36. ATP:Sphinganine(C20:1) 1-phosphotransferase
   ATP + Sphinganine(C20:1) -> ADP + Sphinganine(C20:1) 1-phosphate  (cytoplasm)

37. Sphinganine(C20:1)-1-phosphate palmitaldehyde-lyase
   Sphinganine(C20:1) 1-phosphate -> Ethanolamine phosphate + Octadecenal  (cytoplasm)

38. hexadecanal:NADP+ delta2-oxidoreductase
   H+ + NADPH + Octadecenal -> NADP+ + Octadecanal  (cytoplasm)

39. hexadecanal:NAD+ oxidoreductase
   H2O + NAD+ + Octadecanal <-> NADH + H+ + Octadecanoic acid  (cytoplasm)

40. ATP:sphingosine 1-phosphotransferase;
   ATP + Sphingosine -> ADP + Sphingosine 1-phosphate  (cytoplasm)

41. Sphinganine-1-phosphate pamlmitaldehyde-lyase
   Sphingosine 1-phosphate -> Ethanolamine phosphate + Hexadecenal  (cytoplasm)

42. 3-sn-phosphatidate phosphohydrolase
   H2O + Sphinganine 1-phosphate -> Orthophosphate + Sphinganine  (endoplasmic reticulum)

43. N-acylsphingosine amidohydrolase
   Fatty acid + Sphinganine -> H2O + Dihydroceramide  (endoplasmic reticulum)